Transport in an organism or community that the file does not name
Subsystem of iYLW1028 (Fxe/biomodels), a genome-scale metabolic model of an organism or community that the file does not name. It holds 134 reactions and 197 genes.
The model file names no subsystems; reactions are grouped by the subsystem or pathway that their identifiers have in BiGG, VMH, KEGG or MetaCyc, so a group may be only a fragment of its pathway.

- 5 H+ [cytosol] + NADH [cytosol] + Ubiquinone-8 [cytosol] -> 4 H+ [extracellular space] + NAD+ [cytosol] + Ubiquinol-8 [cytosol]. NADH dehydrogenase ubiquinone-8 & 3.5 protons, encoded by (ACPL_445 and ACPL_446 and ACPL_447 and ACPL_448 and ACPL_449 and ACPL_450 and ACPL_451 and ACPL_453 and ACPL_456) or (ACPL_452 and ACPL_454 and ACPL_455 and ACPL_457 and ACPL_458) or (ACPL_736 and ACPL_740 and ACPL_741 and ACPL_742 and ACPL_743 and ACPL_744 and ACPL_745 and ACPL_746 and ACPL_747) or ACPL_7851 or ACPL_8067.
- ADP C10H12N5O10P2 [cytosol] + 4 H+ [extracellular space] + Phosphate [cytosol] -> ATP C10H12N5O13P3 [cytosol] + H2O [cytosol] + 3 H+ [cytosol]. ATP synthase four protons for one ATP, encoded by ACPL_7347 and ACPL_7346.
- Formate [cytosol] + 3 H+ [cytosol] + Ubiquinone-8 [cytosol] -> CO2 [cytosol] + 2 H+ [extracellular space] + Ubiquinol-8 [cytosol]. formate dehydrogenase quinone-8 2 protons, encoded by ACPL_7347 and ACPL_7346.
- ATP C10H12N5O13P3 [cytosol] + comc7p [cytosol] + 2 H2O [cytosol] -> ADP C10H12N5O10P2 [cytosol] + comc [extracellular space] + H+ [cytosol] + 2 Phosphate [cytosol]. tr_comc7p/atp, no gene assigned.
- acar7p [cytosol] + ATP C10H12N5O13P3 [cytosol] + 2 H2O [cytosol] -> acar [extracellular space] + ADP C10H12N5O10P2 [cytosol] + H+ [cytosol] + 2 Phosphate [cytosol]. tr_acar7p/atp, encoded by ACPL_3666 and ACPL_3665 and ACPL_3664.
- acarglc [extracellular space] + ATP C10H12N5O13P3 [cytosol] + H2O [cytosol] -> acarglc [cytosol] + ADP C10H12N5O10P2 [cytosol] + H+ [cytosol] + Phosphate [cytosol]. acarglc transport via ABC system, encoded by ACPL_6402 and (ACPL_3200 or ACPL_4618 or ACPL_5585 or ACPL_6401 or ACPL_6726) and (ACPL_3782 or ACPL_5386 or ACPL_6400).
- acarmalt [extracellular space] + ATP C10H12N5O13P3 [cytosol] + H2O [cytosol] -> acarmalt [cytosol] + ADP C10H12N5O10P2 [cytosol] + H+ [cytosol] + Phosphate [cytosol]. acarmalt transport via ABC system, encoded by ACPL_6402 and (ACPL_3200 or ACPL_4618 or ACPL_5585 or ACPL_6401 or ACPL_6726) and (ACPL_3782 or ACPL_5386 or ACPL_6400).
- acarmalthx [extracellular space] + ATP C10H12N5O13P3 [cytosol] + H2O [cytosol] -> acarmalthx [cytosol] + ADP C10H12N5O10P2 [cytosol] + H+ [cytosol] + Phosphate [cytosol]. acarmalthx transport via ABC system, encoded by ACPL_6402 and (ACPL_3200 or ACPL_4618 or ACPL_5585 or ACPL_6401 or ACPL_6726) and (ACPL_3782 or ACPL_5386 or ACPL_6400).
- acarmalttr [extracellular space] + ATP C10H12N5O13P3 [cytosol] + H2O [cytosol] -> acarmalttr [cytosol] + ADP C10H12N5O10P2 [cytosol] + H+ [cytosol] + Phosphate [cytosol]. acarmalttr transport via ABC system, encoded by ACPL_6402 and (ACPL_3200 or ACPL_4618 or ACPL_5585 or ACPL_6401 or ACPL_6726) and (ACPL_3782 or ACPL_5386 or ACPL_6400).
- acarsucr [extracellular space] + ATP C10H12N5O13P3 [cytosol] + H2O [cytosol] -> acarsucr [cytosol] + ADP C10H12N5O10P2 [cytosol] + H+ [cytosol] + Phosphate [cytosol]. acarsucr transport via ABC system, encoded by ACPL_6402 and (ACPL_3200 or ACPL_4618 or ACPL_5585 or ACPL_6401 or ACPL_6726) and (ACPL_3782 or ACPL_5386 or ACPL_6400).
- ala-D [extracellular space] + H+ [extracellular space] <-> ala-D [cytosol] + H+ [cytosol]. D-serine/D-alanine/glycine transporter, encoded by ACPL_2894 or ACPL_5768 or ACPL_1227.
- ala-D [extracellular space] + Sodium [extracellular space] -> ala-D [cytosol] + Sodium [cytosol]. D-serine sodium symporter, encoded by ACPL_1548.
- ala-L [extracellular space] + ATP C10H12N5O13P3 [cytosol] + H2O [cytosol] -> ADP C10H12N5O10P2 [cytosol] + ala-L [cytosol] + H+ [cytosol] + Phosphate [cytosol]. L-Alanine-ABC transport, encoded by ACPL_5010.
- ala-L [extracellular space] + Sodium [extracellular space] -> ala-L [cytosol] + Sodium [cytosol]. L-Alanine-sodium symport transporter, encoded by ACPL_1548.
- ala-L-asp-L [extracellular space] + ATP C10H12N5O13P3 [cytosol] + H2O [cytosol] -> ADP C10H12N5O10P2 [cytosol] + ala-L-asp-L [cytosol] + H+ [cytosol] + Phosphate [cytosol]. Dipeptide transport via ABC system ala-asp, encoded by (ACPL_2189 and ACPL_2190 and ACPL_2191) or ACPL_2518 or (ACPL_8127 and ACPL_2955) or (ACPL_5609 and ACPL_5612) or (ACPL_882 and ACPL_2190 and ACPL_8127) or (ACPL_8127 and ACPL_2190 and ACPL_8130).
- ala-L-gln-L [extracellular space] + ATP C10H12N5O13P3 [cytosol] + H2O [cytosol] -> ADP C10H12N5O10P2 [cytosol] + ala-L-gln-L [cytosol] + H+ [cytosol] + Phosphate [cytosol]. Dipeptide transport via ABC system ala-gln, encoded by (ACPL_2189 and ACPL_2190 and ACPL_2191) or ACPL_2518 or (ACPL_8127 and ACPL_2955) or (ACPL_5609 and ACPL_5612) or (ACPL_882 and ACPL_2190 and ACPL_8127) or (ACPL_8127 and ACPL_2190 and ACPL_8130).
- ala-L-glu-L [extracellular space] + ATP C10H12N5O13P3 [cytosol] + H2O [cytosol] -> ADP C10H12N5O10P2 [cytosol] + ala-L-glu-L [cytosol] + H+ [cytosol] + Phosphate [cytosol]. Dipeptide transport via ABC system ala-glu, encoded by (ACPL_2189 and ACPL_2190 and ACPL_2191) or ACPL_2518 or (ACPL_8127 and ACPL_2955) or (ACPL_5609 and ACPL_5612) or (ACPL_882 and ACPL_2190 and ACPL_8127) or (ACPL_8127 and ACPL_2190 and ACPL_8130).
- ala-L-his-L [extracellular space] + ATP C10H12N5O13P3 [cytosol] + H2O [cytosol] -> ADP C10H12N5O10P2 [cytosol] + ala-L-his-L [cytosol] + H+ [cytosol] + Phosphate [cytosol]. Dipeptide transport via ABC system ala-his, encoded by (ACPL_2189 and ACPL_2190 and ACPL_2191) or ACPL_2518 or (ACPL_8127 and ACPL_2955) or (ACPL_5609 and ACPL_5612) or (ACPL_882 and ACPL_2190 and ACPL_8127) or (ACPL_8127 and ACPL_2190 and ACPL_8130).
- ala-L-leu-L [extracellular space] + ATP C10H12N5O13P3 [cytosol] + H2O [cytosol] -> ADP C10H12N5O10P2 [cytosol] + ala-L-leu-L [cytosol] + H+ [cytosol] + Phosphate [cytosol]. Dipeptide transport via ABC system ala-leu, encoded by (ACPL_2189 and ACPL_2190 and ACPL_2191) or ACPL_2518 or (ACPL_8127 and ACPL_2955) or (ACPL_5609 and ACPL_5612) or (ACPL_882 and ACPL_2190 and ACPL_8127) or (ACPL_8127 and ACPL_2190 and ACPL_8130).
- ala-L-Thr-L [extracellular space] + ATP C10H12N5O13P3 [cytosol] + H2O [cytosol] -> ADP C10H12N5O10P2 [cytosol] + ala-L-Thr-L [cytosol] + H+ [cytosol] + Phosphate [cytosol]. Dipeptide transport via ABC system ala-thr, encoded by (ACPL_2189 and ACPL_2190 and ACPL_2191) or ACPL_2518 or (ACPL_8127 and ACPL_2955) or (ACPL_5609 and ACPL_5612) or (ACPL_882 and ACPL_2190 and ACPL_8127) or (ACPL_8127 and ACPL_2190 and ACPL_8130).
- arab-L [extracellular space] + ATP C10H12N5O13P3 [cytosol] + H2O [cytosol] -> ADP C10H12N5O10P2 [cytosol] + arab-L [cytosol] + H+ [cytosol] + Phosphate [cytosol]. L-Arabinose-ABC transport, encoded by (ACPL_1944 and ACPL_1945) or ACPL_2432 or (ACPL_2780 and ACPL_2781) or ACPL_3088 or (ACPL_3200 and ACPL_3201) or (ACPL_5117 and ACPL_5118 and ACPL_5119) or ACPL_2042.
- arg-L [extracellular space] + ATP C10H12N5O13P3 [cytosol] + H2O [cytosol] -> ADP C10H12N5O10P2 [cytosol] + arg-L [cytosol] + H+ [cytosol] + Phosphate [cytosol]. arg-L-ABC transport, encoded by ACPL_4751 or (ACPL_3783 and ACPL_4751) or ACPL_2324.
- arg-L [extracellular space] + H+ [extracellular space] <-> arg-L [cytosol] + H+ [cytosol]. L-arginine transport in via proton symport, encoded by ACPL_2894 or ACPL_7102 or ACPL_5768 or ACPL_1227.
- asn-L [extracellular space] + H+ [extracellular space] <-> asn-L [cytosol] + H+ [cytosol]. L-asparagine transport in via proton symport, encoded by ACPL_2894 or ACPL_7102 or ACPL_5768 or ACPL_1227.
- ATP C10H12N5O13P3 [cytosol] + Butanesulfonate [extracellular space] + H2O [cytosol] -> ADP C10H12N5O10P2 [cytosol] + Butanesulfonate [cytosol] + H+ [cytosol] + Phosphate [cytosol]. butanesulfonate transport via ABC system, encoded by ACPL_2387.
- ATP C10H12N5O13P3 [cytosol] + Cob(I)alamin [extracellular space] + H2O [cytosol] -> ADP C10H12N5O10P2 [cytosol] + Cob(I)alamin [cytosol] + H+ [cytosol] + Phosphate [cytosol]. Cob1alamin transport via ABC system, encoded by ACPL_424.
- ATP C10H12N5O13P3 [cytosol] + Cob II alamin C62H88CoN13O14P [extracellular space] + H2O [cytosol] -> ADP C10H12N5O10P2 [cytosol] + Cob II alamin C62H88CoN13O14P [cytosol] + H+ [cytosol] + Phosphate [cytosol]. Cobalamin uptake in via ABC transport, encoded by ACPL_424.
- ATP C10H12N5O13P3 [cytosol] + Cys Gly [extracellular space] + H2O [cytosol] -> ADP C10H12N5O10P2 [cytosol] + Cys Gly [cytosol] + H+ [cytosol] + Phosphate [cytosol]. Dipeptide transport via ABC system cgly, encoded by (ACPL_2189 and ACPL_2190 and ACPL_2191) or ACPL_2518 or (ACPL_8127 and ACPL_2955) or (ACPL_5609 and ACPL_5612) or (ACPL_882 and ACPL_2190 and ACPL_8127) or (ACPL_8127 and ACPL_2190 and ACPL_8130).
- CO2 [extracellular space] <-> CO2 [cytosol]. CO2 transport via diffusion, encoded by peg_._0.
- cys-L [extracellular space] + H+ [extracellular space] <-> cys-L [cytosol] + H+ [cytosol]. transport of cysteine, encoded by ACPL_2894 or ACPL_7102 or ACPL_5768 or ACPL_1227.
- ATP C10H12N5O13P3 [cytosol] + Dextrin C12H20O10 [extracellular space] + H2O [cytosol] -> ADP C10H12N5O10P2 [cytosol] + Dextrin C12H20O10 [cytosol] + H+ [cytosol] + Phosphate [cytosol]. Dextrin-ABC transport, encoded by ACPL_637.
- ATP C10H12N5O13P3 [cytosol] + Deoxyribose [extracellular space] + H2O [cytosol] -> ADP C10H12N5O10P2 [cytosol] + Deoxyribose [cytosol] + H+ [cytosol] + Phosphate [cytosol]. Deoxyribose transport via ABC system, encoded by (ACPL_2041 and ACPL_2042 and ACPL_2044 and ACPL_2044 and ACPL_5443 and ACPL_860) or (ACPL_2041 and ACPL_2042 and ACPL_2452).
- ATP C10H12N5O13P3 [cytosol] + Ethanesulfonate [extracellular space] + H2O [cytosol] -> ADP C10H12N5O10P2 [cytosol] + Ethanesulfonate [cytosol] + H+ [cytosol] + Phosphate [cytosol]. ethanesulfonate transport via ABC system, encoded by ACPL_2387.
- ATP C10H12N5O13P3 [cytosol] + 2 Citrate [extracellular space] + H2O [cytosol] -> ADP C10H12N5O10P2 [cytosol] + 2 Citrate [cytosol] + H+ [cytosol] + Phosphate [cytosol]. iron III dicitrate transport via ABC system, encoded by ACPL_5189.
- Glycolaldehyde [cytosol] <-> Glycolaldehyde [extracellular space]. tr_gcald, no gene assigned.
- ATP C10H12N5O13P3 [cytosol] + glc-D [extracellular space] + H2O [cytosol] -> ADP C10H12N5O10P2 [cytosol] + glc-D [cytosol] + H+ [cytosol] + Phosphate [cytosol]. D-Glucose-ABC transport, encoded by (ACPL_1944 and ACPL_1945) or ACPL_2432 or (ACPL_3200 and ACPL_3201) or (ACPL_6881 and ACPL_558 and ACPL_8014) or ACPL_852 or (ACPL_2009 and ACPL_2386 and ACPL_5406).
- D-Gluconate [extracellular space] + H+ [extracellular space] -> D-Gluconate [cytosol] + H+ [cytosol]. Gluconate permease, encoded by ACPL_3045.
- ATP C10H12N5O13P3 [cytosol] + gln-L [extracellular space] + H2O [cytosol] -> ADP C10H12N5O10P2 [cytosol] + gln-L [cytosol] + H+ [cytosol] + Phosphate [cytosol]. L-Glutamine-ABC transport, encoded by ACPL_5206 or ACPL_3783 or ACPL_1825 or ACPL_4751 or ACPL_7169 or ACPL_2386 or ACPL_2188.
- ATP C10H12N5O13P3 [cytosol] + glu-L [extracellular space] + H2O [cytosol] -> ADP C10H12N5O10P2 [cytosol] + glu-L [cytosol] + H+ [cytosol] + Phosphate [cytosol]. glu-L-ABC transport, encoded by (ACPL_7167 and (ACPL_7168 or ACPL_7169) and (ACPL_7166 or ACPL_2324)) or ACPL_4751 or (ACPL_1825 and ACPL_4751 and ACPL_7169).
- glu-L [extracellular space] + Sodium [extracellular space] <-> glu-L [cytosol] + Sodium [cytosol]. Proton/sodium-glutamate symport protein, encoded by ACPL_7099.
- glu-L [extracellular space] + H+ [extracellular space] -> glu-L [cytosol] + H+ [cytosol]. Proton/sodium-glutamate symport protein, encoded by ACPL_7099.
- Glycine [extracellular space] + H+ [extracellular space] <-> Glycine [cytosol] + H+ [cytosol]. glycine transport, encoded by ACPL_2894 or ACPL_7102 or ACPL_5768 or ACPL_1227.
- ATP C10H12N5O13P3 [cytosol] + gly-asn-L [extracellular space] + H2O [cytosol] -> ADP C10H12N5O10P2 [cytosol] + gly-asn-L [cytosol] + H+ [cytosol] + Phosphate [cytosol]. Dipeptide transport via ABC system gly-asn, encoded by (ACPL_2189 and ACPL_2190 and ACPL_2191) or ACPL_2518 or (ACPL_8127 and ACPL_2955) or (ACPL_5609 and ACPL_5612) or (ACPL_882 and ACPL_2190 and ACPL_8127) or (ACPL_8127 and ACPL_2190 and ACPL_8130).
- ATP C10H12N5O13P3 [cytosol] + gly-asp-L [extracellular space] + H2O [cytosol] -> ADP C10H12N5O10P2 [cytosol] + gly-asp-L [cytosol] + H+ [cytosol] + Phosphate [cytosol]. Dipeptide transport via ABC system gly-asp, encoded by (ACPL_2189 and ACPL_2190 and ACPL_2191) or ACPL_2518 or (ACPL_8127 and ACPL_2955) or (ACPL_5609 and ACPL_5612) or (ACPL_882 and ACPL_2190 and ACPL_8127) or (ACPL_8127 and ACPL_2190 and ACPL_8130).
- Glycerol [extracellular space] <-> Glycerol [cytosol]. glycerol uptake facilitator protein, encoded by ACPL_5627.
- ATP C10H12N5O13P3 [cytosol] + Glycerol 3-phosphate [extracellular space] + H2O [cytosol] -> ADP C10H12N5O10P2 [cytosol] + Glycerol 3-phosphate [cytosol] + H+ [cytosol] + Phosphate [cytosol]. sn-Glycerol ABC transport, encoded by ACPL_5608 or ACPL_8014.
- ATP C10H12N5O13P3 [cytosol] + gly-cys-L [extracellular space] + H2O [cytosol] -> ADP C10H12N5O10P2 [cytosol] + gly-cys-L [cytosol] + H+ [cytosol] + Phosphate [cytosol]. Gly-Cys ABC transporters, encoded by (ACPL_2189 and ACPL_2190 and ACPL_2191) or ACPL_2518 or (ACPL_8127 and ACPL_2955) or (ACPL_5609 and ACPL_5612) or (ACPL_882 and ACPL_2190 and ACPL_8127) or (ACPL_8127 and ACPL_2190 and ACPL_8130).
- ATP C10H12N5O13P3 [cytosol] + gly-gln-L [extracellular space] + H2O [cytosol] -> ADP C10H12N5O10P2 [cytosol] + gly-gln-L [cytosol] + H+ [cytosol] + Phosphate [cytosol]. Dipeptide transport via ABC system gly-gln, encoded by (ACPL_2189 and ACPL_2190 and ACPL_2191) or ACPL_2518 or (ACPL_8127 and ACPL_2955) or (ACPL_5609 and ACPL_5612) or (ACPL_882 and ACPL_2190 and ACPL_8127) or (ACPL_8127 and ACPL_2190 and ACPL_8130).
- ATP C10H12N5O13P3 [cytosol] + gly-glu-L [extracellular space] + H2O [cytosol] -> ADP C10H12N5O10P2 [cytosol] + gly-glu-L [cytosol] + H+ [cytosol] + Phosphate [cytosol]. Dipeptide transport via ABC system gly-glu, encoded by (ACPL_2189 and ACPL_2190 and ACPL_2191) or ACPL_2518 or (ACPL_8127 and ACPL_2955) or (ACPL_5609 and ACPL_5612) or (ACPL_882 and ACPL_2190 and ACPL_8127) or (ACPL_8127 and ACPL_2190 and ACPL_8130).
- ATP C10H12N5O13P3 [cytosol] + gly-leu-L [extracellular space] + H2O [cytosol] -> ADP C10H12N5O10P2 [cytosol] + gly-leu-L [cytosol] + H+ [cytosol] + Phosphate [cytosol]. Gly-Leu ABC transporters, encoded by (ACPL_2189 and ACPL_2190 and ACPL_2191) or ACPL_2518 or (ACPL_8127 and ACPL_2955) or (ACPL_5609 and ACPL_5612) or (ACPL_882 and ACPL_2190 and ACPL_8127) or (ACPL_8127 and ACPL_2190 and ACPL_8130).
- ATP C10H12N5O13P3 [cytosol] + gly-met-L [extracellular space] + H2O [cytosol] -> ADP C10H12N5O10P2 [cytosol] + gly-met-L [cytosol] + H+ [cytosol] + Phosphate [cytosol]. Dipeptide transport via ABC system gly-met, encoded by (ACPL_2189 and ACPL_2190 and ACPL_2191) or ACPL_2518 or (ACPL_8127 and ACPL_2955) or (ACPL_5609 and ACPL_5612) or (ACPL_882 and ACPL_2190 and ACPL_8127) or (ACPL_8127 and ACPL_2190 and ACPL_8130).
- ATP C10H12N5O13P3 [cytosol] + gly-phe-L [extracellular space] + H2O [cytosol] -> ADP C10H12N5O10P2 [cytosol] + gly-phe-L [cytosol] + H+ [cytosol] + Phosphate [cytosol]. Gly-Phe ABC transporters, encoded by (ACPL_2189 and ACPL_2190 and ACPL_2191) or ACPL_2518 or (ACPL_8127 and ACPL_2955) or (ACPL_5609 and ACPL_5612) or (ACPL_882 and ACPL_2190 and ACPL_8127) or (ACPL_8127 and ACPL_2190 and ACPL_8130).
- ATP C10H12N5O13P3 [cytosol] + gly-pro-L [extracellular space] + H2O [cytosol] -> ADP C10H12N5O10P2 [cytosol] + gly-pro-L [cytosol] + H+ [cytosol] + Phosphate [cytosol]. Dipeptide transport via ABC system gly-pro-L, encoded by (ACPL_2189 and ACPL_2190 and ACPL_2191) or ACPL_2518 or (ACPL_8127 and ACPL_2955) or (ACPL_5609 and ACPL_5612) or (ACPL_882 and ACPL_2190 and ACPL_8127) or (ACPL_8127 and ACPL_2190 and ACPL_8130).
- ATP C10H12N5O13P3 [cytosol] + gly-tyr [extracellular space] + H2O [cytosol] -> ADP C10H12N5O10P2 [cytosol] + gly-tyr [cytosol] + H+ [cytosol] + Phosphate [cytosol]. Gly-Try ABC transporters, encoded by (ACPL_2189 and ACPL_2190 and ACPL_2191) or ACPL_2518 or (ACPL_8127 and ACPL_2955) or (ACPL_5609 and ACPL_5612) or (ACPL_882 and ACPL_2190 and ACPL_8127) or (ACPL_8127 and ACPL_2190 and ACPL_8130).
- Guanine [extracellular space] + H+ [extracellular space] <-> Guanine [cytosol] + H+ [cytosol]. guanine transport in via proton symport, encoded by ACPL_542.
- H2O [extracellular space] <-> H2O [cytosol]. H2Ot5, encoded by peg_._0.
- ATP C10H12N5O13P3 [cytosol] + H2O [cytosol] + Bicarbonate [extracellular space] -> ADP C10H12N5O10P2 [cytosol] + H+ [cytosol] + Bicarbonate [cytosol] + Phosphate [cytosol]. HCO3(-)-ABC transport, encoded by ACPL_2386.
- ATP C10H12N5O13P3 [cytosol] + H2O [cytosol] + Hexanesulfonate [extracellular space] -> ADP C10H12N5O10P2 [cytosol] + H+ [cytosol] + Hexanesulfonate [cytosol] + Phosphate [cytosol]. hexanesulfonate transport via ABC system, encoded by ACPL_2387.
- ATP C10H12N5O13P3 [cytosol] + H2O [cytosol] + his-L [extracellular space] -> ADP C10H12N5O10P2 [cytosol] + H+ [cytosol] + his-L [cytosol] + Phosphate [cytosol]. L-Histidine-ABC transport, encoded by (ACPL_3783 and ACPL_4751) or ACPL_2324.
- Adenosine [extracellular space] + ATP C10H12N5O13P3 [cytosol] + H2O [cytosol] -> ADP C10H12N5O10P2 [cytosol] + H+ [cytosol] + Inosine [cytosol] + Phosphate [cytosol]. adenosine-ABC transport, encoded by ACPL_7771.
- ATP C10H12N5O13P3 [cytosol] + H2O [cytosol] + Uridine [extracellular space] -> ADP C10H12N5O10P2 [cytosol] + H+ [cytosol] + Inosine [cytosol] + Phosphate [cytosol]. uridine-ABC transport, encoded by ACPL_7771.
- ATP C10H12N5O13P3 [cytosol] + H2O [cytosol] + Inosine [extracellular space] -> ADP C10H12N5O10P2 [cytosol] + H+ [cytosol] + Inosine [cytosol] + Phosphate [cytosol]. inosine-ABC transport, encoded by ACPL_7771.
- his-L [extracellular space] + Sodium [extracellular space] -> his-L [cytosol] + Sodium [cytosol]. L-Histidine-sodium symporter, encoded by ACPL_1548.
- H+ [extracellular space] + Hypoxanthine [extracellular space] <-> H+ [cytosol] + Hypoxanthine [cytosol]. Hypoxanthine ion-coupled transport, encoded by ACPL_542.
- ATP C10H12N5O13P3 [cytosol] + H2O [cytosol] + ile-L [extracellular space] -> ADP C10H12N5O10P2 [cytosol] + H+ [cytosol] + ile-L [cytosol] + Phosphate [cytosol]. L-Isoleucine-ABC transport, encoded by (ACPL_1819 and ACPL_1820 and ACPL_1821 and ACPL_1822 and (ACPL_1823 or ACPL_6924)) or (ACPL_2748 and ACPL_2751) or (ACPL_7659 and (ACPL_7660 or ACPL_6924)).
- ATP C10H12N5O13P3 [cytosol] + H2O [cytosol] + Myo-Inositol [extracellular space] -> ADP C10H12N5O10P2 [cytosol] + H+ [cytosol] + Myo-Inositol [cytosol] + Phosphate [cytosol]. Inositol via ABC transporter, no gene assigned.
- ATP C10H12N5O13P3 [cytosol] + H2O [cytosol] + Isethionate [extracellular space] -> ADP C10H12N5O10P2 [cytosol] + H+ [cytosol] + Isethionate [cytosol] + Phosphate [cytosol]. Isethionate transport via ABC system, encoded by ACPL_2387.
- H+ [extracellular space] + lac-L [extracellular space] -> H+ [cytosol] + lac-L [cytosol]. L-lactate permease, encoded by ACPL_2994 or ACPL_1548.
- L-alagly [extracellular space] + ATP C10H12N5O13P3 [cytosol] + H2O [cytosol] -> L-alagly [cytosol] + ADP C10H12N5O10P2 [cytosol] + H+ [cytosol] + Phosphate [cytosol]. Dipeptide transport via ABC system ala-gly, encoded by (ACPL_2189 and ACPL_2190 and ACPL_2191) or ACPL_2518 or (ACPL_8127 and ACPL_2955) or (ACPL_5609 and ACPL_5612) or (ACPL_882 and ACPL_2190 and ACPL_8127) or (ACPL_8127 and ACPL_2190 and ACPL_8130).
- ATP C10H12N5O13P3 [cytosol] + H2O [cytosol] + Lactose [extracellular space] -> ADP C10H12N5O10P2 [cytosol] + H+ [cytosol] + Lactose [cytosol] + Phosphate [cytosol]. Lactose transport out via ABC system, encoded by ACPL_6148 and ACPL_1523.
- L-Cysteate [extracellular space] + ATP C10H12N5O13P3 [cytosol] + H2O [cytosol] -> L-Cysteate [cytosol] + ADP C10H12N5O10P2 [cytosol] + H+ [cytosol] + Phosphate [cytosol]. Lcyst-ABC transport, encoded by ACPL_4751.
- L-Cysteate [extracellular space] + ATP C10H12N5O13P3 [cytosol] + H2O [cytosol] -> L-Cysteate [cytosol] + ADP C10H12N5O10P2 [cytosol] + H+ [cytosol] + Phosphate [cytosol]. cysteate transport via ABC system, encoded by ACPL_2387.
- ATP C10H12N5O13P3 [cytosol] + H2O [cytosol] + leu-L [extracellular space] -> ADP C10H12N5O10P2 [cytosol] + H+ [cytosol] + leu-L [cytosol] + Phosphate [cytosol]. L-Leucine-ABC transport, encoded by (ACPL_1819 and ACPL_1820 and ACPL_1821 and ACPL_1822 and ACPL_1823) or (ACPL_7659 and ACPL_7660) or (ACPL_2748 and ACPL_2751) or (ACPL_1819 and ACPL_2474 and ACPL_2923 and (((ACPL_1820 and ACPL_2750 and ACPL_7661) or (ACPL_1821 and ACPL_2751 and ACPL_7662)) and ((ACPL_1823 and ACPL_2749 and ACPL_7660) or (ACPL_1822 and ACPL_2748 and ACPL_7659)))) or ACPL_5010.
- ATP C10H12N5O13P3 [cytosol] + H2O [cytosol] + Maltose [extracellular space] -> ADP C10H12N5O10P2 [cytosol] + H+ [cytosol] + Maltose [cytosol] + Phosphate [cytosol]. Maltose-ABC transport, encoded by (ACPL_1944 and ACPL_1945) or ACPL_2432 or (ACPL_3200 and ACPL_3201) or ACPL_558 or (ACPL_5385 and ACPL_5386) or (ACPL_6095 and ACPL_6400 and ACPL_6401 and ACPL_6402 and ACPL_6840) or (ACPL_6400 and ACPL_6401 and ACPL_6402) or (ACPL_2580 and (ACPL_2579 or ACPL_2578) and ACPL_558 and ACPL_8014) or ACPL_2386 or ACPL_2952 or (ACPL_2386 and ACPL_2579 and ACPL_2578) or ACPL_2008 or ACPL_7166.
- ATP C10H12N5O13P3 [cytosol] + H2O [cytosol] + Maltohexaose [extracellular space] -> ADP C10H12N5O10P2 [cytosol] + H+ [cytosol] + Maltohexaose [cytosol] + Phosphate [cytosol]. maltohexaose transport via ABC system, encoded by ACPL_558 or ACPL_6095 or (ACPL_6400 and ACPL_6401 and ACPL_6402) or ACPL_6840.
- ATP C10H12N5O13P3 [cytosol] + H2O [cytosol] + Maltotriose [extracellular space] -> ADP C10H12N5O10P2 [cytosol] + H+ [cytosol] + Maltotriose [cytosol] + Phosphate [cytosol]. Maltotriose-ABC transport, encoded by ACPL_2386 or ACPL_2008 or (ACPL_6402 and (ACPL_6401 and ACPL_6400) and ACPL_8014) or ((ACPL_2010 and ACPL_2430 and ACPL_2481 and ACPL_6095) and ((ACPL_2009 and ACPL_2431 and ACPL_2482 and ACPL_6014) or (ACPL_2008 and ACPL_2432 and ACPL_2483 and ACPL_6093)) and (ACPL_558 and ACPL_8014)) or (ACPL_2579 and ACPL_2580).
- ATP C10H12N5O13P3 [cytosol] + H2O [cytosol] + met-D [extracellular space] -> ADP C10H12N5O10P2 [cytosol] + H+ [cytosol] + met-D [cytosol] + Phosphate [cytosol]. D-Methionine-ABC transport, encoded by ACPL_5753 and ACPL_5754 and ACPL_5754 and ACPL_5755.
- ATP C10H12N5O13P3 [cytosol] + H2O [cytosol] + met-L [extracellular space] -> ADP C10H12N5O10P2 [cytosol] + H+ [cytosol] + met-L [cytosol] + Phosphate [cytosol]. L-Methionine ABC transport, encoded by (ACPL_1114 and ACPL_1115) or ACPL_2324 or ACPL_2386.
- ATP C10H12N5O13P3 [cytosol] + H2O [cytosol] + met-L-ala-L [extracellular space] -> ADP C10H12N5O10P2 [cytosol] + H+ [cytosol] + met-L-ala-L [cytosol] + Phosphate [cytosol]. Dipeptide transport via ABC system met-ala, encoded by (ACPL_2189 and ACPL_2190 and ACPL_2191) or ACPL_2518 or (ACPL_8127 and ACPL_2955) or (ACPL_5609 and ACPL_5612) or (ACPL_882 and ACPL_2190 and ACPL_8127) or (ACPL_8127 and ACPL_2190 and ACPL_8130).
- ATP C10H12N5O13P3 [cytosol] + H2O [cytosol] + L Methionine S oxide [extracellular space] -> ADP C10H12N5O10P2 [cytosol] + H+ [cytosol] + L Methionine S oxide [cytosol] + Phosphate [cytosol]. L-methionine S-oxide transport via ABC system, encoded by ACPL_1014 and ACPL_6139 and ACPL_4110.
- ATP C10H12N5O13P3 [cytosol] + H2O [cytosol] + L methionine R oxide [extracellular space] -> ADP C10H12N5O10P2 [cytosol] + H+ [cytosol] + L methionine R oxide [cytosol] + Phosphate [cytosol]. L-methionine R-oxide transport via ABC system, encoded by ACPL_1814 and ACPL_1813.
- ATP C10H12N5O13P3 [cytosol] + H2O [cytosol] + MOPS [extracellular space] -> ADP C10H12N5O10P2 [cytosol] + H+ [cytosol] + MOPS [cytosol] + Phosphate [cytosol]. MOPS transport via ABC system, encoded by ACPL_2387.
- ATP C10H12N5O13P3 [cytosol] + H2O [cytosol] + Methanesulfonate [extracellular space] -> ADP C10H12N5O10P2 [cytosol] + H+ [cytosol] + Methanesulfonate [cytosol] + Phosphate [cytosol]. methanesulfonate transport via ABC system, encoded by ACPL_2387.
- H+ [cytosol] + Sodium [extracellular space] <-> H+ [extracellular space] + Sodium [cytosol]. Proton sodium antiport, encoded by ACPL_3773 or ACPL_621 or ACPL_621 or ACPL_6628 or ACPL_6628.
- asp-L [extracellular space] + ATP C10H12N5O13P3 [cytosol] + H2O [cytosol] -> ADP C10H12N5O10P2 [cytosol] + asp-L [cytosol] + H+ [cytosol] + Phosphate [cytosol]. tr_ asp-L[e], encoded by ACPL_7169 and ACPL_1825 and ACPL_4751.
- ATP C10H12N5O13P3 [cytosol] + H2O [cytosol] + tyr-L [extracellular space] -> ADP C10H12N5O10P2 [cytosol] + H+ [cytosol] + Phosphate [cytosol] + tyr-L [cytosol]. tr_ tyr-L[e], encoded by ACPL_6924.
- ATP C10H12N5O13P3 [cytosol] + H2O [cytosol] + pro-L [extracellular space] -> ADP C10H12N5O10P2 [cytosol] + H+ [cytosol] + Phosphate [cytosol] + pro-L [cytosol]. tr_ pro-L[e], encoded by ACPL_5010 or ACPL_2386.
- ATP C10H12N5O13P3 [cytosol] + D-Fructose [extracellular space] + H2O [cytosol] -> ADP C10H12N5O10P2 [cytosol] + D-Fructose [cytosol] + H+ [cytosol] + Phosphate [cytosol]. tr_fru, encoded by ACPL_611 and ACPL_612 and ACPL_613.
- ATP C10H12N5O13P3 [cytosol] + H2O [cytosol] + phe-L [extracellular space] -> ADP C10H12N5O10P2 [cytosol] + H+ [cytosol] + phe-L [cytosol] + Phosphate [cytosol]. tr_ phe-L[e], encoded by ACPL_6924.
- Ammonium [extracellular space] <-> Ammonium [cytosol]. Ammonia transport via diffusion, encoded by ACPL_6787 or ACPL_7304.
- NMN C11H14N2O8P [extracellular space] <-> NMN C11H14N2O8P [cytosol]. NMN permease, encoded by ACPL_568.
- ATP C10H12N5O13P3 [cytosol] + H2O [cytosol] + Nitrite [extracellular space] -> ADP C10H12N5O10P2 [cytosol] + H+ [cytosol] + Nitrite [cytosol] + Phosphate [cytosol]. nitrite-ABC system, encoded by ACPL_2386.
- H+ [extracellular space] + Nitrite [extracellular space] <-> H+ [cytosol] + Nitrite [cytosol]. nitrite transport in via proton symport, encoded by ACPL_2105 or ACPL_2571.
- ATP C10H12N5O13P3 [cytosol] + H2O [cytosol] + Nitrate [extracellular space] -> ADP C10H12N5O10P2 [cytosol] + H+ [cytosol] + Nitrate [cytosol] + Phosphate [cytosol]. nitrate-ABC system, encoded by ACPL_2386.
- 2 H+ [cytosol] + Nitrate [cytosol] + Ubiquinol-8 [cytosol] -> H2O [cytosol] + 2 H+ [extracellular space] + Nitrite [cytosol] + Ubiquinone-8 [cytosol]. Nitrate reductase Ubiquinol-8, encoded by ACPL_8197.
- H+ [extracellular space] + Nitrate [extracellular space] <-> H+ [cytosol] + Nitrate [cytosol]. nitrate transport in via proton symport, encoded by ACPL_2105 or ACPL_2571.
- O2 [extracellular space] <-> O2 [cytosol]. O2 transport via diffusion, encoded by peg_._0.
- ATP C10H12N5O13P3 [cytosol] + H2O [cytosol] + Ornithine [extracellular space] -> ADP C10H12N5O10P2 [cytosol] + H+ [cytosol] + Ornithine [cytosol] + Phosphate [cytosol]. L-Ornithine-ABC transport, encoded by ACPL_2324.
- ATP C10H12N5O13P3 [cytosol] + H2O [cytosol] + Phosphate [extracellular space] -> ADP C10H12N5O10P2 [cytosol] + H+ [cytosol] + 2 Phosphate [cytosol]. Orthophosphate-ABC transport, encoded by (ACPL_4750 and ACPL_4752) or (ACPL_7971 and (ACPL_7970 or ACPL_7969) and ACPL_7968) or ACPL_3578.
- H+ [extracellular space] + Phosphate [extracellular space] <-> H+ [cytosol] + Phosphate [cytosol]. PIt6, encoded by ACPL_2090 or ACPL_5357 or ACPL_7965.
- H+ [cytosol] + Diphosphate [cytosol] -> H+ [extracellular space] + Diphosphate [extracellular space]. phosphate ABC transporter permease protein, encoded by ACPL_2090 or ACPL_5357 or ACPL_7965.
- ATP C10H12N5O13P3 [cytosol] + H2O [cytosol] + Putrescine [extracellular space] -> ADP C10H12N5O10P2 [cytosol] + H+ [cytosol] + Phosphate [cytosol] + Putrescine [cytosol]. Putrescine-ABC transport, encoded by ACPL_7852 and ACPL_7853.
- ATP C10H12N5O13P3 [cytosol] + D-Galactose [extracellular space] + H2O [cytosol] -> ADP C10H12N5O10P2 [cytosol] + D-Galactose [cytosol] + H+ [cytosol] + Phosphate [cytosol]. galactose ABC transport, encoded by ACPL_852 or ACPL_7771.
- ATP C10H12N5O13P3 [cytosol] + H2O [cytosol] + sbt-D [extracellular space] -> ADP C10H12N5O10P2 [cytosol] + H+ [cytosol] + Phosphate [cytosol] + sbt-D [cytosol]. Sorbitol via ABC transporter, encoded by ACPL_558 or ACPL_8014.
- H+ [extracellular space] + ser-D [extracellular space] <-> H+ [cytosol] + ser-D [cytosol]. D-serine/D-alanine/glycine transporter, encoded by ACPL_2894 or ACPL_710 or ACPL_5768 or ACPL_1227.
- H+ [extracellular space] + ser-L [extracellular space] <-> H+ [cytosol] + ser-L [cytosol]. L-serine transport in via proton symport, encoded by ACPL_2894 or ACPL_7102 or ACPL_5768 or ACPL_1227.
- ATP C10H12N5O13P3 [cytosol] + H2O [cytosol] + Sulfate [extracellular space] -> ADP C10H12N5O10P2 [cytosol] + H+ [cytosol] + Phosphate [cytosol] + Sulfate [cytosol]. sulfate transport via ABC system, encoded by ACPL_2386.
- H+ [extracellular space] + Sulfate [extracellular space] <-> H+ [cytosol] + Sulfate [cytosol]. sulfate transport in via proton symport, encoded by peg_._0.
- ATP C10H12N5O13P3 [cytosol] + H2O [cytosol] + Spermidine [extracellular space] -> ADP C10H12N5O10P2 [cytosol] + H+ [cytosol] + Phosphate [cytosol] + Spermidine [cytosol]. Spermidine-ABC transport, encoded by ACPL_7782 and ACPL_7783.
- Starch C12H20O10 [extracellular space] <-> Starch C12H20O10 [cytosol]. starch uptake, no gene assigned.
- ATP C10H12N5O13P3 [cytosol] + H2O [cytosol] + Sucrose [extracellular space] -> ADP C10H12N5O10P2 [cytosol] + H+ [cytosol] + Phosphate [cytosol] + Sucrose [cytosol]. Sucrose-ABC transport, encoded by (ACPL_2580 and (ACPL_2579 or ACPL_2578) and (ACPL_2386 or (ACPL_558 and ACPL_8014))) or ACPL_7166 or (ACPL_2386 and ACPL_4617).
- ATP C10H12N5O13P3 [cytosol] + H2O [cytosol] + Sulfoacetate [extracellular space] -> ADP C10H12N5O10P2 [cytosol] + H+ [cytosol] + Phosphate [cytosol] + Sulfoacetate [cytosol]. sulfoacetate transport via ABC system, encoded by ACPL_2387.
- ATP C10H12N5O13P3 [cytosol] + H2O [cytosol] + Taurine [extracellular space] -> ADP C10H12N5O10P2 [cytosol] + H+ [cytosol] + Phosphate [cytosol] + Taurine [cytosol]. Taurine-ABC transport, encoded by (ACPL_2465 and ACPL_2387) or ACPL_2544.
- ATP C10H12N5O13P3 [cytosol] + H2O [cytosol] + Thiamin [extracellular space] -> ADP C10H12N5O10P2 [cytosol] + H+ [cytosol] + Phosphate [cytosol] + Thiamin [cytosol]. Thiamin-ABC transport, encoded by (ACPL_7443 and ACPL_7445 and ACPL_7446 and ACPL_7447 and ACPL_7448 and ACPL_7449 and ACPL_7450 and ACPL_7451) or ACPL_6766.
- H+ [extracellular space] + thr-L [extracellular space] <-> H+ [cytosol] + thr-L [cytosol]. L-threonine transport in via proton symport, encoded by ACPL_2894 or ACPL_7102 or ACPL_5768 or ACPL_1227.
- ATP C10H12N5O13P3 [cytosol] + H2O [cytosol] + Trehalose [extracellular space] -> ADP C10H12N5O10P2 [cytosol] + H+ [cytosol] + Phosphate [cytosol] + Trehalose [cytosol]. Trehalose-ABC transport, encoded by (ACPL_2580 and (ACPL_2579 or ACPL_2578) and (ACPL_558 and ACPL_8014)) or (ACPL_2386 and ACPL_2579 and ACPL_2578) or ACPL_2008 or ACPL_637 or ACPL_7166 or ACPL_4617.
- H+ [extracellular space] + trp-L [extracellular space] <-> H+ [cytosol] + trp-L [cytosol]. trp-L transport in via proton symport, no gene assigned.
- Acetate [extracellular space] + Sodium [extracellular space] -> Acetate [cytosol] + Sodium [cytosol]. acetate-sodium symporter, encoded by ACPL_8293.
- Sodium [extracellular space] + Pyruvate [extracellular space] -> Sodium [cytosol] + Pyruvate [cytosol]. Pyruate-sodium symporter, encoded by ACPL_1548 or ACPL_8293.
- Urea [extracellular space] <-> Urea [cytosol]. Urea transport via facilitate diffusion, encoded by peg_._0.
- ATP C10H12N5O13P3 [cytosol] + H2O [cytosol] + Urea [extracellular space] -> ADP C10H12N5O10P2 [cytosol] + H+ [cytosol] + Phosphate [cytosol] + Urea [cytosol]. urea-ABC transport, encoded by ACPL_5010.
- ATP C10H12N5O13P3 [cytosol] + H2O [cytosol] + val-L [extracellular space] -> ADP C10H12N5O10P2 [cytosol] + H+ [cytosol] + Phosphate [cytosol] + val-L [cytosol]. L-Valine-ABC transport, encoded by (ACPL_1819 and ACPL_1820 and ACPL_1821 and ACPL_1822 and (ACPL_1823 or ACPL_6924)) or (ACPL_2748 and ACPL_2751) or (ACPL_7659 and (ACPL_7660 or ACPL_6924)).
- ATP C10H12N5O13P3 [cytosol] + H2O [cytosol] + vb12 [extracellular space] -> ADP C10H12N5O10P2 [cytosol] + H+ [cytosol] + Phosphate [cytosol] + vb12 [cytosol]. Vitamin ABC transport, encoded by ACPL_424.
- ATP C10H12N5O13P3 [cytosol] + H2O [cytosol] + xyl-D [extracellular space] -> ADP C10H12N5O10P2 [cytosol] + H+ [cytosol] + Phosphate [cytosol] + xyl-D [cytosol]. xylose-ABC transport, encoded by ACPL_858 and ACPL_860 and ACPL_859.
- D-Mannitol [extracellular space] + Phosphoenolpyruvate [cytosol] -> D-Mannitol 1-phosphate [cytosol] + Pyruvate [cytosol]. PTS system, mannitol-specific IIAB component, encoded by ACPL_6370 and ACPL_6371.
- 2 Ferricytochrome c [cytosol] + 2 H+ [cytosol] + Ubiquinol-8 [cytosol] -> 2 Ferrocytochrome c C42H53FeN8O6S2 [cytosol] + 4 H+ [extracellular space] + Ubiquinone-8 [cytosol]. cytochrome-c reductase, no gene assigned.
- 2 Ferrocytochrome c C42H53FeN8O6S2 [cytosol] + 4 H+ [cytosol] + 0.5 O2 [cytosol] -> 2 Ferricytochrome c [cytosol] + H2O [cytosol] + 2 H+ [extracellular space]. cytochrome-c oxidase H/e- = 2, encoded by (ACPL_1156 and ACPL_1642 and ACPL_1648) or (ACPL_1642 and ACPL_1648 and ACPL_1976) or (ACPL_1642 and ACPL_1648 and ACPL_2710).
- Potassium [extracellular space] <-> Potassium [cytosol]. Potassium uptake, encoded by ACPL_1316.
- H+ [extracellular space] + Potassium [cytosol] <-> H+ [cytosol] + Potassium [extracellular space]. potassium transport out via proton antiport, encoded by ACPL_6148 and ACPL_1523.
- ATP C10H12N5O13P3 [cytosol] + H2O [cytosol] + Potassium [extracellular space] -> ADP C10H12N5O10P2 [cytosol] + H+ [cytosol] + Potassium [cytosol] + Phosphate [cytosol]. K + -transporting ATPase, encoded by ACPL_3970.
- ATP C10H12N5O13P3 [cytosol] + H2O [cytosol] + lys-L [extracellular space] -> ADP C10H12N5O10P2 [cytosol] + H+ [cytosol] + lys-L [cytosol] + Phosphate [cytosol]. lys-L-ABC transport, encoded by (ACPL_3783 and ACPL_4751) or ACPL_2324.
- H+ [extracellular space] + lys-L [cytosol] <-> H+ [cytosol] + lys-L [extracellular space]. LYSt3r, encoded by ACPL_7633.
- ATP C10H12N5O13P3 [cytosol] + H2O [cytosol] + rib-D [extracellular space] -> ADP C10H12N5O10P2 [cytosol] + H+ [cytosol] + Phosphate [cytosol] + rib-D [cytosol]. D-Ribose ABC transport, encoded by (ACPL_2041 and ACPL_2042 and ACPL_2044 and ACPL_5443 and ACPL_860) or (ACPL_2041 and ACPL_2042 and ACPL_2452) or (ACPL_2041 and ACPL_2043 and ACPL_2044 and ACPL_2452 and ACPL_2042) or (ACPL_611 and ACPL_612 and ACPL_859).
- ATP C10H12N5O13P3 [cytosol] + H2O [cytosol] + rib-D [cytosol] -> ADP C10H12N5O10P2 [cytosol] + H+ [cytosol] + Phosphate [cytosol] + rib-D [extracellular space]. D-ribose transport out via ABC system, encoded by (ACPL_2041 and ACPL_2042 and ACPL_2044 and ACPL_2044 and ACPL_5443 and ACPL_860) or (ACPL_2041 and ACPL_2042 and ACPL_2452).

Genes: ACPL_445, ACPL_446, ACPL_447, ACPL_448, ACPL_449, ACPL_450, ACPL_451, ACPL_453, ACPL_456, ACPL_452, ACPL_454, ACPL_455, ACPL_457, ACPL_458, ACPL_736, ACPL_740, ACPL_741, ACPL_742, ACPL_743, ACPL_744, ACPL_745, ACPL_746, ACPL_747, ACPL_7851, ACPL_8067, ACPL_1156, ACPL_1642, ACPL_1648, ACPL_1976, ACPL_2710, ACPL_7347, ACPL_7346, ACPL_8197, ACPL_3666, ACPL_3665, ACPL_3664, ACPL_6402, ACPL_3200, ACPL_4618, ACPL_5585, ACPL_6401, ACPL_6726, ACPL_3782, ACPL_5386, ACPL_6400, ACPL_2894, ACPL_5768, ACPL_1227, ACPL_1548, ACPL_5010, ACPL_2189, ACPL_2190, ACPL_2191, ACPL_2518, ACPL_8127, ACPL_2955, ACPL_5609, ACPL_5612, ACPL_882, ACPL_8130, ACPL_1944, ACPL_1945, ACPL_2432, ACPL_2780, ACPL_2781, ACPL_3088, ACPL_3201, ACPL_5117, ACPL_5118, ACPL_5119, ACPL_2042, ACPL_4751, ACPL_3783, ACPL_2324, ACPL_7102, ACPL_2387, ACPL_424, peg_._0, ACPL_637, ACPL_2041, ACPL_2044, ACPL_5443, ACPL_860, ACPL_2452, ACPL_5189, ACPL_6881, ACPL_558, ACPL_8014, ACPL_852, ACPL_2009, ACPL_2386, ACPL_5406, ACPL_3045, ACPL_5206, ACPL_1825, ACPL_7169, ACPL_2188, ACPL_7167, ACPL_7168, ACPL_7166, ACPL_7099, ACPL_5627, ACPL_5608, ACPL_542, ACPL_7771, ACPL_1819, ACPL_1820, ACPL_1821, ACPL_1822, ACPL_1823, ACPL_6924, ACPL_2748, ACPL_2751, ACPL_7659, ACPL_7660, ACPL_1316, ACPL_3970, ACPL_6148, ACPL_1523, ACPL_2994, ACPL_2474, ACPL_2923, ACPL_2750, ACPL_7661, ACPL_7662, ACPL_2749, ACPL_7633, ACPL_5385, ACPL_6095, ACPL_6840, ACPL_2580, ACPL_2579, ACPL_2578, ACPL_2952, ACPL_2008, ACPL_2010, ACPL_2430, ACPL_2481, ACPL_2431, ACPL_2482, ACPL_6014, ACPL_2483, ACPL_6093, ACPL_5753, ACPL_5754, ACPL_5755, ACPL_1114, ACPL_1115, ACPL_1014, ACPL_6139, ACPL_4110, ACPL_1814, ACPL_1813, ACPL_3773, ACPL_621, ACPL_6628, ACPL_611, ACPL_612, ACPL_613, ACPL_6787, ACPL_7304, ACPL_568, ACPL_2105, ACPL_2571, ACPL_4750, ACPL_4752, ACPL_7971, ACPL_7970, ACPL_7969, ACPL_7968, ACPL_3578, ACPL_2090, ACPL_5357, ACPL_7965, ACPL_7852, ACPL_7853, ACPL_2043, ACPL_859, ACPL_710, ACPL_7782, ACPL_7783, ACPL_4617, ACPL_2465, ACPL_2544, ACPL_7443, ACPL_7445, ACPL_7446, ACPL_7447, ACPL_7448, ACPL_7449, ACPL_7450, ACPL_7451, ACPL_6766, ACPL_8293, ACPL_858, ACPL_6370, ACPL_6371